Fusobacterium nucleatum subsp nucleatum ATCC 25586 (Bhagyasri20/ScRNA_seq): Glycolysis / Gluconeogenesis
Organism: Fusobacterium nucleatum
16 reactions and 18 genes.
The model file names no subsystems; reactions are grouped by the subsystem or pathway that their identifiers have in BiGG, VMH, KEGG or MetaCyc, so a group may be only a fragment of its pathway.

1. Aldose 1-epimerase (glucose), reversible
   Beta-D-glucose <-> D-glucose  (cytosol)
   Genes: 68766.4.peg.1969

2. Enolase, EC 4.2.1.11
   D-Glycerate 2-phosphate <-> H2O + Phosphoenolpyruvate  (cytosol)
   Genes: 469604.7.2074_3.peg

3. Pyruvate Kinase, EC 2.7.1.40
   ADP + H+ + Phosphoenolpyruvate -> ATP-energy + Pyruvate  (cytosol)
   Genes: 469604.7.2075_36.peg

4. Phosphoglycerate Kinase, EC 2.7.2.3
   3-Phospho-D-glycerate + ATP-energy <-> 3-Phospho-D-glyceroyl phosphate + ADP  (cytosol)
   Genes: 469604.7.637_30.peg

5. Glyceraldehyde-3-Phosphate Dehydrogenase, EC 1.2.1.12, 1.2.1.59
   Glyceraldehyde 3-phosphate + NAD+ + phosphate <-> 3-Phospho-D-glyceroyl phosphate + H+ + NADH  (cytosol)
   Genes: 469604.7.638_11.peg

6. D-Glyceraldehyde-3-phosphate:NADP+ oxidoreductase(phosphorylating)
   Glyceraldehyde 3-phosphate + NADP+ + phosphate <-> 3-Phospho-D-glyceroyl phosphate + H+ + NADPH  (cytosol)
   Genes: 469604.7.10_12.peg

7. Glucose-1-phosphate adenylyltransferase, EC 2.7.7.27
   ATP-energy + D-Glucose 1-phosphate + H+ -> ADP alpha-D-glucoside(2-) + Diphosphate  (cytosol)
   Genes: 68766.4.peg.970 and 68766.4.peg.969

8. Phosphofructokinase, EC 2.7.1.11
   ATP-energy + D-Fructose 6-phosphate -> ADP + D-Fructose 1,6-bisphosphate + H+  (cytosol)
   Genes: 469604.7.1994_22.peg

9. Fructose-Bisphosphate Aldolase, EC 4.1.2.13
   D-Fructose 1,6-bisphosphate <-> Dihydroxyacetone phosphate + Glyceraldehyde 3-phosphate  (cytosol)
   Genes: 469604.7.998_4.peg

10. Triose-Phosphate Isomerase, EC 5.3.1.1
   Dihydroxyacetone phosphate <-> Glyceraldehyde 3-phosphate  (cytosol)
   Genes: 469604.7.2028_45.peg

11. Fructose-Bisphosphatase, EC 3.1.3.11
   D-Fructose 1,6-bisphosphate + H2O -> D-Fructose 6-phosphate + phosphate  (cytosol)
   Genes: 469604.7.279_9.peg or 469604.7.612_10.peg

12. Beta-D-Glucose 6-phosphate ketol-isomerase, EC 5.3.1.9
   Beta-D-glucose-6-Phosphate <-> D-Fructose 6-phosphate  (cytosol)
   Genes: 68766.4.peg.2093

13. Glucose-6-Phosphate Isomerase, EC 5.3.1.9
   D-Glucose 6-phosphate <-> D-Fructose 6-phosphate  (cytosol)
   Genes: 469604.7.1949_27.peg

14. L-Lactate Dehydrogenase, EC 1.1.1.27
   L-lactate + NAD+ <-> H+ + NADH + Pyruvate  (cytosol)
   Genes: 68766.4.peg.1260

15. Phosphoglycerate Mutase, EC 5.4.2.1, 5.4.2.11, 5.4.2.12
   D-Glycerate 2-phosphate <-> 3-Phospho-D-glycerate  (cytosol)
   Genes: 469604.7.215_33.peg

16. Pyruvate dehydrogenase (dihydrolipoamide dehydrogenase)
   Dihydrolipoamide + NAD+ -> H+ + Lipoamide + NADH  (cytosol)
   Genes: 68766.4.peg.937

Genes: 68766.4.peg.1969, 469604.7.2074_3.peg, 469604.7.998_4.peg, 469604.7.279_9.peg, 469604.7.612_10.peg, 68766.4.peg.2093, 469604.7.638_11.peg, 469604.7.1949_27.peg, 469604.7.637_30.peg, 469604.7.215_33.peg, 469604.7.2028_45.peg, 68766.4.peg.970, 68766.4.peg.969, 68766.4.peg.1260, 68766.4.peg.937, 469604.7.1994_22.peg, 469604.7.2075_36.peg, 469604.7.10_12.peg